putrescine degradation III in an organism or community that the file does not name
Subsystem of filtered-Reactions.tbl (DriesClose/Validation-PaRMMoSaHN), a genome-scale metabolic model of an organism or community that the file does not name. It holds 23 reactions and 3 genes.

1. 2,5-dioxopentanoate:NADP+ 5-oxidoreductase (rxn00196_c0), EC 1.2.1.26
   H2O + NADP + 2,5-Dioxopentanoate <-> 2 H+ + 2-Oxoglutarate + NADPH  (cytosol)
   Genes: EGBHEG_04120 or EGBHEG_26430 or EGBHEG_26450
   KEGG R00264; MetaNetX MNXR106443

2. Acetaldehyde:NAD+ oxidoreductase (rxn00506_c0), EC 1.2.1.5
   H2O + NAD + Acetaldehyde -> 2 H+ + NADH + Acetate  (cytosol)
   Genes: EGBHEG_04120 or EGBHEG_26430 or EGBHEG_26450
   KEGG R00710; MetaNetX MNXR95749

3. 3-aminopropanal:NAD+ oxidoreductase (rxn00653_c0), EC 1.2.1.19, 1.5.1.35
   2 H+ + NADH + beta-Alanine <-> H2O + NAD + 3-Aminopropanal  (cytosol)
   Genes: EGBHEG_04120 or EGBHEG_26430 or EGBHEG_26450
   KEGG R00904; MetaNetX MNXR95748

4. D-Glyceraldehyde:NAD+ oxidoreductase (rxn01286_c0), EC 1.2.1.3, 1.1.1.70
   H2O + NAD + D-Glyceraldehyde -> 2 H+ + NADH + Glycerate  (cytosol)
   Genes: EGBHEG_04120 or EGBHEG_26430 or EGBHEG_26450
   KEGG R01752; MetaNetX MNXR100310

5. 4-Aminobutyraldehyde:NAD+ oxidoreductase (rxn01459_c0), EC 1.2.1.3, 1.1.1.70
   H2O + NADP + 4-Aminobutanal -> 2 H+ + NADPH + GABA  (cytosol)
   Genes: EGBHEG_04120 or EGBHEG_26430 or EGBHEG_26450
   KEGG R01986; MetaNetX MNXR94991

6. 4-aminobutanal:NAD+ 1-oxidoreductase (rxn01851_c0), EC 1.2.1.19, 1.5.1.35
   H2O + NAD + 4-Aminobutanal -> 2 H+ + NADH + GABA  (cytosol)
   Genes: EGBHEG_04120 or EGBHEG_26430 or EGBHEG_26450
   KEGG R02549; MetaNetX MNXR95191

7. Indole-3-acetaldehyde:NAD+ oxidoreductase (rxn01937_c0), EC 1.2.1.3, 1.1.1.70
   H2O + NAD + Indoleacetaldehyde <-> 2 H+ + NADH + Indoleacetate  (cytosol)
   Genes: EGBHEG_04120 or EGBHEG_26430 or EGBHEG_26450
   KEGG R02678; MetaNetX MNXR95744

8. 2-Propyn-1-al:NAD+ oxidoreductase (rxn02106_c0), EC 1.2.1.3, 1.1.1.70
   H2O + NAD + 2-Propyn-1-al <-> 2 H+ + NADH + Propynoate  (cytosol)
   Genes: EGBHEG_04120 or EGBHEG_26430 or EGBHEG_26450
   KEGG R02940; MetaNetX MNXR107839

9. D-Glucuronolactone:NAD+ oxidoreductase (rxn02122_c0), EC 1.2.1.3, 1.1.1.70
   2 H2O + NAD + Glucurone -> 3 H+ + NADH + D-Glucarate  (cytosol)
   Genes: EGBHEG_04120 or EGBHEG_26430 or EGBHEG_26450
   KEGG R02957; MetaNetX MNXR95753

10. 4-Trimethylammoniobutanal:NAD+ 1-oxidoreductase (rxn02350_c0), EC 1.2.1.47
   H2O + NAD + 4-Trimethylammoniobutanal <-> 2 H+ + NADH + gamma-butyrobetaine  (cytosol)
   Genes: EGBHEG_04120 or EGBHEG_26430 or EGBHEG_26450
   KEGG R03283; MetaNetX MNXR108074

11. 3,4-Dihydroxyphenylacetaldehyde:NAD+ oxidoreductase (rxn02364_c0), EC 1.2.1.29
   H2O + NAD + Protocatechuatealdehyde <-> 2 H+ + NADH + Homoprotocatechuate  (cytosol)
   Genes: EGBHEG_04120 or EGBHEG_26430 or EGBHEG_26450
   KEGG R03300; MetaNetX MNXR94831

12. (S)-Methylmalonate semialdehyde:NAD+ oxidoreductase (rxn02729_c0), EC 1.2.1.3, 1.1.1.70
   H2O + NAD + 3-Oxo-2-methylpropanoate <-> 2 H+ + NADH + Methylmalonate  (cytosol)
   Genes: EGBHEG_04120 or EGBHEG_26430 or EGBHEG_26450

13. Imidazole acetaldehyde:NAD+ oxidoreductase (rxn02853_c0), EC 1.2.1.3, 1.1.1.70
   H2O + NAD + Imidazole acetaldehyde <-> 2 H+ + NADH + 4-Imidazoleacetate  (cytosol)
   Genes: EGBHEG_04120 or EGBHEG_26430 or EGBHEG_26450
   KEGG R04065; MetaNetX MNXR95745

14. 3alpha,7alpha-Dihydroxy-5beta-cholestan-26-al:NAD+ oxidoreductase (rxn03106_c0), EC 1.2.1.3, 1.1.1.70
   H2O + NAD + 3alpha,7alpha-Dihydroxy-5beta-cholestan-26-al <-> 2 H+ + NADH + 3alpha,7alpha-Dihydroxy-5beta-cholestanate  (cytosol)
   Genes: EGBHEG_04120 or EGBHEG_26430 or EGBHEG_26450
   KEGG R04506; MetaNetX MNXR108934

15. 3,4-Dihydroxymandelaldehyde:NAD+ oxidoreductase (rxn03335_c0), EC 1.2.1.5
   H2O + NAD + 3,4-Dihydroxymandelaldehyde <-> 2 H+ + NADH + Dihydroxymandelic acid  (cytosol)
   Genes: EGBHEG_04120 or EGBHEG_26430 or EGBHEG_26450
   KEGG R04882; MetaNetX MNXR109188

16. 3-Methoxy-4-hydroxyphenylglycolaldehyde:NAD+ oxidoreductase (rxn03343_c0), EC 1.2.1.5
   H2O + NAD + 3-Methoxy-4-hydroxyphenylglycolaldehyde <-> 2 H+ + NADH + Vanillylmandelic acid  (cytosol)
   Genes: EGBHEG_04120 or EGBHEG_26430 or EGBHEG_26450
   KEGG R04891; MetaNetX MNXR109196

17. 5-Hydroxyindoleacetaldehyde:NAD+ oxidoreductase (rxn03354_c0), EC 1.2.1.3, 1.1.1.70
   H2O + NAD + 5-Hydroxyindoleacetaldehyde <-> 2 H+ + NADH + 5-Hydroxyindoleacetate  (cytosol)
   Genes: EGBHEG_04120 or EGBHEG_26430 or EGBHEG_26450
   KEGG R04903; MetaNetX MNXR109205

18. N4-Acetylaminobutanal:NAD+ oxidoreductase (rxn03423_c0), EC 1.2.1.3, 1.1.1.70
   H2O + NAD + N4-Acetylaminobutanal <-> 2 H+ + NADH + 4-Acetamidobutanoate  (cytosol)
   Genes: EGBHEG_04120 or EGBHEG_26430 or EGBHEG_26450
   KEGG R05050; MetaNetX MNXR101805

19. Chloroacetaldehyde:NAD+ oxidoreductase (rxn03598_c0), EC 1.2.1.3, 1.1.1.70
   H2O + NAD + 2-Chloroethanal <-> 2 H+ + NADH + Chloroacetic acid  (cytosol)
   Genes: EGBHEG_04120 or EGBHEG_26430 or EGBHEG_26450
   KEGG R05286; MetaNetX MNXR109457

20. Aldehyde:NAD+ oxidoreductase (rxn04234_c0), EC 1.2.1.3, 1.1.1.70
   H2O + NAD + Perillaldehyde <-> 2 H+ + NADH + Perillic acid  (cytosol)
   Genes: EGBHEG_04120 or EGBHEG_26430 or EGBHEG_26450
   KEGG R06366; MetaNetX MNXR110183

21. 1-octanal dehydrogenase (NAD+) (rxn09975_c0), EC 1.2.1.3, 1.1.1.70
   H2O + NAD + octanal <-> 2 H+ + NADH + octanoate  (cytosol)
   Genes: EGBHEG_04120 or EGBHEG_26430 or EGBHEG_26450
   MetaNetX MNXR95760

22. fatty aldehyde dehydrogenase (rxn19124_c0), EC 1.2.1.3, 1.1.1.70
   H2O + NAD + 1-Octanal <-> 2 H+ + NADH + octanoate  (cytosol)
   Genes: EGBHEG_04120 or EGBHEG_26430 or EGBHEG_26450

23. 3-Butyn-1-al:NAD+ oxidoreductase (rxn33160_c0), EC 1.2.1.3, 1.1.1.70
   H2O + NAD + 3-Butyn-1-al <-> 2 H+ + NADH + 3-Butynoate  (cytosol)
   Genes: EGBHEG_04120 or EGBHEG_26430 or EGBHEG_26450